AGORA 1.03 Campylobacter jejuni jejuni M1: Peptide metabolism
Organism: Campylobacter jejuni jejuni M1
18 reactions and 4 genes.

1. Hydrolysis of L-alanyl-L-aspartate
   L-alanyl-L-aspartate + H2O <-> L-alanine + L-aspartate(1-)  (cytosol)
   Genes: (645464.7.peg.942 or 645464.7.peg.941) or 645464.7.peg.1576 or 645464.7.peg.887

2. Hydrolysis of L-alanyl-L-glutamine
   L-alanyl-L-glutamine + H2O <-> L-alanine + L-glutamine  (cytosol)
   Genes: (645464.7.peg.942 or 645464.7.peg.941) or 645464.7.peg.1576 or 645464.7.peg.887

3. Hydrolysis of L-alanyl-L-glutamate
   L-alanyl-L-glutamate + H2O <-> L-alanine + L-glutamate(1-)  (cytosol)
   Genes: (645464.7.peg.942 or 645464.7.peg.941) or 645464.7.peg.1576 or 645464.7.peg.887

4. Hydrolysis of L-alanylglycine
   L-alanylglycine + H2O <-> L-alanine + Glycine  (cytosol)
   Genes: (645464.7.peg.942 or 645464.7.peg.941) or 645464.7.peg.1576 or 645464.7.peg.887

5. Hydrolysis of L-alanyl-L-histidine
   L-alanyl-L-histidine + H2O <-> L-alanine + L-histidine  (cytosol)
   Genes: (645464.7.peg.942 or 645464.7.peg.941) or 645464.7.peg.1576 or 645464.7.peg.887

6. Hydrolysis of L-alanyl-L-leucine
   L-alanyl-L-leucine + H2O <-> L-alanine + L-leucine  (cytosol)
   Genes: (645464.7.peg.942 or 645464.7.peg.941) or 645464.7.peg.1576 or 645464.7.peg.887

7. Hydrolysis of L-alanyl-L-threonine
   L-alanyl-L-threonine + H2O <-> L-alanine + L-threonine  (cytosol)
   Genes: (645464.7.peg.942 or 645464.7.peg.941) or 645464.7.peg.1576 or 645464.7.peg.887

8. Hydrolysis of L-methionyl-L-alanine
   H2O + L-methionyl-L-alanine <-> L-alanine + L-methionine  (cytosol)
   Genes: 645464.7.peg.1576 or 645464.7.peg.887 or (645464.7.peg.942 or 645464.7.peg.941)

9. Hydrolysis of Glycyl-L-methionine
   Glycyl-L-methionine + H2O <-> Glycine + L-methionine  (cytosol)
   Genes: (645464.7.peg.942 or 645464.7.peg.941) or 645464.7.peg.1576 or 645464.7.peg.887

10. Hydrolysis of Glycyl-L-asparagine
   Glycyl-L-asparagine + H2O <-> L-asparagine + Glycine  (cytosol)
   Genes: (645464.7.peg.942 or 645464.7.peg.941) or 645464.7.peg.1576 or 645464.7.peg.887

11. Hydrolysis of Glycyl-L-aspartate
   Glycyl-L-aspartate + H2O <-> L-aspartate(1-) + Glycine  (cytosol)
   Genes: (645464.7.peg.942 or 645464.7.peg.941) or 645464.7.peg.1576 or 645464.7.peg.887

12. Hydrolysis of Glycyl-L-glutamine
   Glycyl-L-glutamine + H2O <-> L-glutamine + Glycine  (cytosol)
   Genes: (645464.7.peg.942 or 645464.7.peg.941) or 645464.7.peg.1576 or 645464.7.peg.887

13. Hydrolysis of Glycyl-L-glutamate
   Glycyl-L-glutamate + H2O <-> L-glutamate(1-) + Glycine  (cytosol)
   Genes: (645464.7.peg.942 or 645464.7.peg.941) or 645464.7.peg.1576 or 645464.7.peg.887

14. Hydrolysis of Glycylleucine, EC 3.4.11.2
   Glycylleucine + H2O <-> Glycine + L-leucine  (cytosol)
   Genes: (645464.7.peg.942 or 645464.7.peg.941) or 645464.7.peg.1576 or 645464.7.peg.887

15. Hydrolysis of Glycylphenylalanine, EC 3.4.11.2, 3.4.13
   Glycylphenylalanine + H2O <-> Glycine + L-phenylalanine  (cytosol)
   Genes: (645464.7.peg.942 or 645464.7.peg.941) or 645464.7.peg.1576 or 645464.7.peg.887

16. Hydrolysis of Prolylglycine, EC 3.4.13.18
   Glycylproline + H2O <-> Glycine + L-proline  (cytosol)
   Genes: (645464.7.peg.942 or 645464.7.peg.941) or 645464.7.peg.1576 or 645464.7.peg.887

17. Hydrolysis of Glycyl-L-tyrosine
   Glycyl-L-tyrosine + H2O <-> Glycine + L-tyrosine  (cytosol)
   Genes: (645464.7.peg.942 or 645464.7.peg.941) or 645464.7.peg.1576 or 645464.7.peg.887

18. Gly-Cys aminopeptidase
   Gly-Cys + H2O -> L-cysteine + Glycine  (cytosol)
   Genes: (645464.7.peg.942 or 645464.7.peg.941) or 645464.7.peg.1576 or 645464.7.peg.887

Genes: 645464.7.peg.942, 645464.7.peg.941, 645464.7.peg.1576, 645464.7.peg.887